Aromatic Compounds Degradation, B Ketoadipate pathway in Corynebacterium glutamicum ATCC 13032
Subsystem of iCG875 (xueliang20/MPECMM), a genome-scale metabolic model of Corynebacterium glutamicum ATCC 13032. It holds 10 reactions and 13 genes.
The model file names no subsystems; reactions are grouped by the subsystem or pathway that their identifiers have in BiGG, VMH, KEGG or MetaCyc, so a group may be only a fragment of its pathway.

reaction | equation | compartment | EC | gene rule | PMID
BZ12DOX: Benzoate 1,2-dioxygenase | NADH + bz + H+ + O2 => NAD+ + bz12diol | cytosol | 1.14.12.10 | Cgl2404 or Cgl2405 or Cgl2406 | -
BZDIOLDH: 1,2-dihydrodihydroxybenzoate dehydrogenase | bz12diol + NAD+ <=> catechol + NADH + CO2 | cytosol | 1.3.1.25 | Cgl2407 | -
CATDOX: Catechol 1,2-dioxygenase; | O2 + catechol => ccmuac + H+ | cytosol | 1.13.11.1 | Cgl2402 | -
MUCCYCI: Muconate cycloisomerase | H+ + ccmuac <=> mucl | cytosol | 5.5.1.1 | Cgl2401 | -
MUCLI: Mucolactone isomerase | mucl <=> 5odhf2a | cytosol | 5.3.3.4 | Cgl2400 | -
OXOAEL: 3-oxoadipate enol-lactone hydrolase | H2O + 5odhf2a => H+ + 3oxoadp | cytosol | 3.1.1.24 | Cgl2393 | -
DHSKDH: Dehydroshikimate dehydratase | 3-Dehydroshikimate + H+ <=> 34dhbz + H2O | cytosol | 4.2.1.118 | Cgl0422 | -
PCADYOX: Protocatechuate 3 4 dioxygenase | O2 + 34dhbz => 2 H+ + CCbuttc | cytosol | 1.13.11.3 | Cgl2397 or Cgl2398 | -
MUCCY_kt: 3 carboxy cis cis muconate cycloisomerase | H+ + CCbuttc => 4cml | cytosol | 5.5.1.2 | Cgl2046 or Cgl2396 | -
VNTDM: Vanillateoxygen oxidoreductase demethylating | H+ + NADH + O2 + vanlt => 34dhbz + Formaldehyde + H2O + NAD+ | cytosol | 1.14.13.82 | - | -